modelKMX_SOD (edkerk/pcSecYeastSpecies): Reactions with no subsystem (part 56 of 106)
Organism: an organism or community that the file does not name
17127 reactions and 738 genes.

12528. KLMA_20665 Misfolding
   KLMA 20665 misfolding -> KLMA 20665 subunit  (cytoplasm)

12529. r_KLMA_20665_subunit_degradation
   681 ATP + 681 H2O + KLMA 20665 subunit -> 681 H+ + 681 ADP + 681 phosphate + 29 L-glycine + 46 L-serine + 36 L-glutamate + 13 L-glutamine + 37 L-aspartate + 21 L-alanine + 32 L-asparagine + 33 L-arginine + 25 L-threonine + 8 L-cysteine + 8 L-methionine + 59 L-leucine + 36 L-valine + 35 L-isoleucine + 32 L-lysine + 17 L-proline + 7 L-histidine + 22 L-phenylalanine + 29 L-tyrosine  (cytoplasm)

12530. KLMA_20672 folding into c
   KLMA 20672 peptide -> KLMA 20672 folding  (cytoplasm)

12531. KLMA_20672 Misfolding
   KLMA 20672 folding -> KLMA 20672 misfolding  (cytoplasm)

12532. KLMA_20672 Misfolding
   KLMA 20672 misfolding -> KLMA 20672 subunit  (cytoplasm)

12533. r_KLMA_20672_subunit_degradation
   653 ATP + 653 H2O + KLMA 20672 subunit -> 653 H+ + 653 ADP + 653 phosphate + 46 L-glycine + 31 L-serine + 30 L-glutamate + 21 L-glutamine + 25 L-aspartate + 40 L-alanine + 25 L-asparagine + 8 L-arginine + 30 L-threonine + 8 L-cysteine + 7 L-tryptophan + 9 L-methionine + 38 L-leucine + 48 L-valine + 32 L-isoleucine + 34 L-lysine + 23 L-proline + 8 L-histidine + 23 L-phenylalanine + 18 L-tyrosine  (cytoplasm)

12534. KLMA_20679 folding into c
   KLMA 20679 peptide -> KLMA 20679 folding  (cytoplasm)

12535. KLMA_20679 Misfolding
   KLMA 20679 folding -> KLMA 20679 misfolding  (cytoplasm)

12536. KLMA_20679 Misfolding
   KLMA 20679 misfolding -> KLMA 20679 subunit  (cytoplasm)

12537. r_KLMA_20679_subunit_degradation
   1093 ATP + 1093 H2O + KLMA 20679 subunit -> 1093 H+ + 1093 ADP + 1093 phosphate + 38 L-glycine + 91 L-serine + 65 L-glutamate + 22 L-glutamine + 83 L-aspartate + 43 L-alanine + 46 L-asparagine + 37 L-arginine + 55 L-threonine + 4 L-cysteine + 7 L-tryptophan + 17 L-methionine + 61 L-leucine + 44 L-valine + 56 L-isoleucine + 55 L-lysine + 51 L-proline + 22 L-histidine + 23 L-phenylalanine + 22 L-tyrosine  (cytoplasm)

12538. KLMA_20687 signal peptide recognition
   KLMA 20687 peptide -> KLMA 20687 translocate 1  (cytoplasm)

12539. KLMA_20687 signal peptide recognition
   KLMA 20687 translocate 1 -> KLMA 20687 translocate 2  (cytoplasm)

12540. Biding of KLMA_20687-SRPC-SRC to the translocator SEC61C SRCPC and SRC dissociation
   2 H2O + 2 GTP + KLMA 20687 translocate 2 -> H+ + 2 phosphate + 2 GDP + KLMA 20687 translocate 3  (cytoplasm)

12541. Biding of KLMA_20687-SRPC-SRC to the translocator SEC61C alternative SRCPC and SRC dissociation
   2 H2O + 2 GTP + KLMA 20687 translocate 2 -> H+ + 2 phosphate + 2 GDP + KLMA 20687 translocate 3  (cytoplasm)

12542. KLMA_20690_Post_translation_PSTB_sec_Sgt2_Get4_Get5_complex
   KLMA 20690 peptide -> KLMA 20690 translocate 1  (cytoplasm)

12543. KLMA_20690_Post_translation_PSTB_sec_Get3_complex
   ATP + H2O + KLMA 20690 translocate 1 -> H+ + ADP + phosphate + KLMA 20690 translocate 2  (cytoplasm)

12544. KLMA_20691 signal peptide recognition
   KLMA 20691 peptide -> KLMA 20691 translocate 1  (cytoplasm)

12545. KLMA_20691 signal peptide recognition
   KLMA 20691 translocate 1 -> KLMA 20691 translocate 2  (cytoplasm)

12546. Biding of KLMA_20691-SRPC-SRC to the translocator SEC61C SRCPC and SRC dissociation
   2 H2O + 2 GTP + KLMA 20691 translocate 2 -> H+ + 2 phosphate + 2 GDP + KLMA 20691 translocate 3  (cytoplasm)

12547. Biding of KLMA_20691-SRPC-SRC to the translocator SEC61C alternative SRCPC and SRC dissociation
   2 H2O + 2 GTP + KLMA 20691 translocate 2 -> H+ + 2 phosphate + 2 GDP + KLMA 20691 translocate 3  (cytoplasm)

12548. KLMA_20722_Post_translation_PSTA_sec_RAC_complex
   KLMA 20722 peptide -> KLMA 20722 translocate 1  (cytoplasm)

12549. KLMA_20722_Post_translation_PSTA_sec_Ssa1_Ydj1_Snl1_complex
   ATP + H2O + KLMA 20722 translocate 1 -> H+ + ADP + phosphate + KLMA 20722 translocate 2  (cytoplasm)

12550. KLMA_20722_Post_translation_PSTA_sec_SEC61SEC63C_complex
   KLMA 20722 translocate 2 -> KLMA 20722 translocate 3  (cytoplasm)

12551. KLMA_20731 signal peptide recognition
   KLMA 20731 peptide -> KLMA 20731 translocate 1  (cytoplasm)

12552. KLMA_20731 signal peptide recognition
   KLMA 20731 translocate 1 -> KLMA 20731 translocate 2  (cytoplasm)

12553. Biding of KLMA_20731-SRPC-SRC to the translocator SEC61C SRCPC and SRC dissociation
   2 H2O + 2 GTP + KLMA 20731 translocate 2 -> H+ + 2 phosphate + 2 GDP + KLMA 20731 translocate 3  (cytoplasm)

12554. Biding of KLMA_20731-SRPC-SRC to the translocator SEC61C alternative SRCPC and SRC dissociation
   2 H2O + 2 GTP + KLMA 20731 translocate 2 -> H+ + 2 phosphate + 2 GDP + KLMA 20731 translocate 3  (cytoplasm)

12555. KLMA_20734 folding into c
   KLMA 20734 peptide -> KLMA 20734 folding  (cytoplasm)

12556. KLMA_20734 Misfolding
   KLMA 20734 folding -> KLMA 20734 misfolding  (cytoplasm)

12557. KLMA_20734 Misfolding
   KLMA 20734 misfolding -> KLMA 20734 subunit  (cytoplasm)

12558. r_KLMA_20734_subunit_degradation
   1344 ATP + 1344 H2O + KLMA 20734 subunit -> 1344 H+ + 1344 ADP + 1344 phosphate + 55 L-glycine + 97 L-serine + 63 L-glutamate + 40 L-glutamine + 65 L-aspartate + 45 L-alanine + 72 L-asparagine + 29 L-arginine + 55 L-threonine + 6 L-cysteine + 6 L-tryptophan + 14 L-methionine + 120 L-leucine + 58 L-valine + 71 L-isoleucine + 83 L-lysine + 35 L-proline + 19 L-histidine + 56 L-phenylalanine + 46 L-tyrosine  (cytoplasm)

12559. KLMA_20751_Post_translation_PSTA_sec_RAC_complex
   KLMA 20751 peptide -> KLMA 20751 translocate 1  (cytoplasm)

12560. KLMA_20751_Post_translation_PSTA_sec_Ssa1_Ydj1_Snl1_complex
   ATP + H2O + KLMA 20751 translocate 1 -> H+ + ADP + phosphate + KLMA 20751 translocate 2  (cytoplasm)

12561. KLMA_20751_Post_translation_PSTA_sec_SEC61SEC63C_complex
   KLMA 20751 translocate 2 -> KLMA 20751 translocate 3  (cytoplasm)

12562. KLMA_20752 folding into c
   KLMA 20752 peptide -> KLMA 20752 folding  (cytoplasm)

12563. KLMA_20752 Misfolding
   KLMA 20752 folding -> KLMA 20752 misfolding  (cytoplasm)

12564. KLMA_20752 Misfolding
   KLMA 20752 misfolding -> KLMA 20752 subunit  (cytoplasm)

12565. r_KLMA_20752_subunit_degradation
   416 ATP + 416 H2O + KLMA 20752 subunit -> 416 H+ + 416 ADP + 416 phosphate + 18 L-glycine + 22 L-serine + 21 L-glutamate + 10 L-glutamine + 22 L-aspartate + 21 L-alanine + 14 L-asparagine + 24 L-arginine + 17 L-threonine + 16 L-cysteine + 3 L-tryptophan + 9 L-methionine + 31 L-leucine + 29 L-valine + 16 L-isoleucine + 19 L-lysine + 9 L-proline + 6 L-histidine + 4 L-phenylalanine + 10 L-tyrosine  (cytoplasm)

12566. KLMA_20753 folding into c
   KLMA 20753 peptide -> KLMA 20753 folding  (cytoplasm)

12567. KLMA_20753 Misfolding
   KLMA 20753 folding -> KLMA 20753 misfolding  (cytoplasm)

12568. KLMA_20753 Misfolding
   KLMA 20753 misfolding -> KLMA 20753 subunit  (cytoplasm)

12569. r_KLMA_20753_subunit_degradation
   341 ATP + 341 H2O + KLMA 20753 subunit -> 341 H+ + 341 ADP + 341 phosphate + 18 L-glycine + 18 L-serine + 17 L-glutamate + 11 L-glutamine + 15 L-aspartate + 12 L-alanine + 13 L-asparagine + 8 L-arginine + 14 L-threonine + 5 L-cysteine + 2 L-tryptophan + 5 L-methionine + 27 L-leucine + 15 L-valine + 18 L-isoleucine + 20 L-lysine + 21 L-proline + 5 L-histidine + 14 L-phenylalanine + 6 L-tyrosine  (cytoplasm)

12570. KLMA_20766 signal peptide recognition
   KLMA 20766 peptide -> KLMA 20766 translocate 1  (cytoplasm)

12571. KLMA_20766 signal peptide recognition
   KLMA 20766 translocate 1 -> KLMA 20766 translocate 2  (cytoplasm)

12572. Biding of KLMA_20766-SRPC-SRC to the translocator SEC61C SRCPC and SRC dissociation
   2 H2O + 2 GTP + KLMA 20766 translocate 2 -> H+ + 2 phosphate + 2 GDP + KLMA 20766 translocate 3  (cytoplasm)

12573. Biding of KLMA_20766-SRPC-SRC to the translocator SEC61C alternative SRCPC and SRC dissociation
   2 H2O + 2 GTP + KLMA 20766 translocate 2 -> H+ + 2 phosphate + 2 GDP + KLMA 20766 translocate 3  (cytoplasm)

12574. KLMA_20768 folding into c
   KLMA 20768 peptide -> KLMA 20768 folding  (cytoplasm)

12575. KLMA_20768 Misfolding
   KLMA 20768 folding -> KLMA 20768 misfolding  (cytoplasm)

12576. KLMA_20768 Misfolding
   KLMA 20768 misfolding -> KLMA 20768 subunit  (cytoplasm)

12577. r_KLMA_20768_subunit_degradation
   201 ATP + 201 H2O + KLMA 20768 subunit -> 201 H+ + 201 ADP + 201 phosphate + 15 L-glycine + 9 L-serine + 12 L-glutamate + 5 L-glutamine + 9 L-aspartate + 8 L-alanine + 4 L-asparagine + 6 L-arginine + 6 L-threonine + 5 L-cysteine + L-tryptophan + 5 L-methionine + 12 L-leucine + 15 L-valine + 12 L-isoleucine + 15 L-lysine + L-proline + 5 L-histidine + 4 L-phenylalanine + 7 L-tyrosine  (cytoplasm)

12578. KLMA_20779 signal peptide recognition
   KLMA 20779 peptide -> KLMA 20779 translocate 1  (cytoplasm)

12579. KLMA_20779 signal peptide recognition
   KLMA 20779 translocate 1 -> KLMA 20779 translocate 2  (cytoplasm)

12580. Biding of KLMA_20779-SRPC-SRC to the translocator SEC61C SRCPC and SRC dissociation
   2 H2O + 2 GTP + KLMA 20779 translocate 2 -> H+ + 2 phosphate + 2 GDP + KLMA 20779 translocate 3  (cytoplasm)

12581. Biding of KLMA_20779-SRPC-SRC to the translocator SEC61C alternative SRCPC and SRC dissociation
   2 H2O + 2 GTP + KLMA 20779 translocate 2 -> H+ + 2 phosphate + 2 GDP + KLMA 20779 translocate 3  (cytoplasm)

12582. KLMA_20781 folding into c
   KLMA 20781 peptide -> KLMA 20781 folding  (cytoplasm)

12583. KLMA_20781 Misfolding
   KLMA 20781 folding -> KLMA 20781 misfolding  (cytoplasm)

12584. KLMA_20781 Misfolding
   KLMA 20781 misfolding -> KLMA 20781 subunit  (cytoplasm)

12585. r_KLMA_20781_subunit_degradation
   904 ATP + 904 H2O + KLMA 20781 subunit -> 904 H+ + 904 ADP + 904 phosphate + 65 L-glycine + 40 L-serine + 45 L-glutamate + 26 L-glutamine + 46 L-aspartate + 38 L-alanine + 26 L-asparagine + 29 L-arginine + 42 L-threonine + 9 L-cysteine + 13 L-tryptophan + 14 L-methionine + 62 L-leucine + 48 L-valine + 31 L-isoleucine + 47 L-lysine + 34 L-proline + 21 L-histidine + 35 L-phenylalanine + 26 L-tyrosine  (cytoplasm)

12586. KLMA_20795 signal peptide recognition
   KLMA 20795 peptide -> KLMA 20795 translocate 1  (cytoplasm)

12587. KLMA_20795 signal peptide recognition
   KLMA 20795 translocate 1 -> KLMA 20795 translocate 2  (cytoplasm)

12588. Biding of KLMA_20795-SRPC-SRC to the translocator SEC61C SRCPC and SRC dissociation
   2 H2O + 2 GTP + KLMA 20795 translocate 2 -> H+ + 2 phosphate + 2 GDP + KLMA 20795 translocate 3  (cytoplasm)

12589. Biding of KLMA_20795-SRPC-SRC to the translocator SEC61C alternative SRCPC and SRC dissociation
   2 H2O + 2 GTP + KLMA 20795 translocate 2 -> H+ + 2 phosphate + 2 GDP + KLMA 20795 translocate 3  (cytoplasm)

12590. KLMA_20796 folding into c
   KLMA 20796 peptide -> KLMA 20796 folding  (cytoplasm)

12591. KLMA_20796 Misfolding
   KLMA 20796 folding -> KLMA 20796 misfolding  (cytoplasm)

12592. KLMA_20796 Misfolding
   KLMA 20796 misfolding -> KLMA 20796 subunit  (cytoplasm)

12593. r_KLMA_20796_subunit_degradation
   413 ATP + 413 H2O + KLMA 20796 subunit -> 413 H+ + 413 ADP + 413 phosphate + 15 L-glycine + 28 L-serine + 19 L-glutamate + 11 L-glutamine + 15 L-aspartate + 17 L-alanine + 36 L-asparagine + 10 L-arginine + 12 L-threonine + 7 L-cysteine + 4 L-tryptophan + 7 L-methionine + 36 L-leucine + 16 L-valine + 20 L-isoleucine + 24 L-lysine + 9 L-proline + 9 L-histidine + 15 L-phenylalanine + 9 L-tyrosine  (cytoplasm)

12594. KLMA_20798 signal peptide recognition
   KLMA 20798 peptide -> KLMA 20798 translocate 1  (cytoplasm)

12595. KLMA_20798 signal peptide recognition
   KLMA 20798 translocate 1 -> KLMA 20798 translocate 2  (cytoplasm)

12596. Biding of KLMA_20798-SRPC-SRC to the translocator SEC61C SRCPC and SRC dissociation
   2 H2O + 2 GTP + KLMA 20798 translocate 2 -> H+ + 2 phosphate + 2 GDP + KLMA 20798 translocate 3  (cytoplasm)

12597. Biding of KLMA_20798-SRPC-SRC to the translocator SEC61C alternative SRCPC and SRC dissociation
   2 H2O + 2 GTP + KLMA 20798 translocate 2 -> H+ + 2 phosphate + 2 GDP + KLMA 20798 translocate 3  (cytoplasm)

12598. KLMA_20811_Post_translation_PSTA_sec_RAC_complex
   KLMA 20811 peptide -> KLMA 20811 translocate 1  (cytoplasm)

12599. KLMA_20811_Post_translation_PSTA_sec_Ssa1_Ydj1_Snl1_complex
   ATP + H2O + KLMA 20811 translocate 1 -> H+ + ADP + phosphate + KLMA 20811 translocate 2  (cytoplasm)

12600. KLMA_20811_Post_translation_PSTA_sec_SEC61SEC63C_complex
   KLMA 20811 translocate 2 -> KLMA 20811 translocate 3  (cytoplasm)

12601. KLMA_20826 signal peptide recognition
   KLMA 20826 peptide -> KLMA 20826 translocate 1  (cytoplasm)

12602. KLMA_20826 signal peptide recognition
   KLMA 20826 translocate 1 -> KLMA 20826 translocate 2  (cytoplasm)

12603. Biding of KLMA_20826-SRPC-SRC to the translocator SEC61C SRCPC and SRC dissociation
   2 H2O + 2 GTP + KLMA 20826 translocate 2 -> H+ + 2 phosphate + 2 GDP + KLMA 20826 translocate 3  (cytoplasm)

12604. Biding of KLMA_20826-SRPC-SRC to the translocator SEC61C alternative SRCPC and SRC dissociation
   2 H2O + 2 GTP + KLMA 20826 translocate 2 -> H+ + 2 phosphate + 2 GDP + KLMA 20826 translocate 3  (cytoplasm)

12605. KLMA_20827 folding into c
   KLMA 20827 peptide -> KLMA 20827 folding  (cytoplasm)

12606. KLMA_20827 Misfolding
   KLMA 20827 folding -> KLMA 20827 misfolding  (cytoplasm)

12607. KLMA_20827 Misfolding
   KLMA 20827 misfolding -> KLMA 20827 subunit  (cytoplasm)

12608. r_KLMA_20827_subunit_degradation
   724 ATP + 724 H2O + KLMA 20827 subunit -> 724 H+ + 724 ADP + 724 phosphate + 45 L-glycine + 39 L-serine + 42 L-glutamate + 12 L-glutamine + 27 L-aspartate + 30 L-alanine + 27 L-asparagine + 18 L-arginine + 37 L-threonine + 13 L-cysteine + 10 L-tryptophan + 17 L-methionine + 50 L-leucine + 39 L-valine + 27 L-isoleucine + 37 L-lysine + 34 L-proline + 9 L-histidine + 26 L-phenylalanine + 19 L-tyrosine  (cytoplasm)

12609. KLMA_20829 signal peptide recognition
   KLMA 20829 peptide -> KLMA 20829 translocate 1  (cytoplasm)

12610. KLMA_20829 signal peptide recognition
   KLMA 20829 translocate 1 -> KLMA 20829 translocate 2  (cytoplasm)

12611. Biding of KLMA_20829-SRPC-SRC to the translocator SEC61C SRCPC and SRC dissociation
   2 H2O + 2 GTP + KLMA 20829 translocate 2 -> H+ + 2 phosphate + 2 GDP + KLMA 20829 translocate 3  (cytoplasm)

12612. Biding of KLMA_20829-SRPC-SRC to the translocator SEC61C alternative SRCPC and SRC dissociation
   2 H2O + 2 GTP + KLMA 20829 translocate 2 -> H+ + 2 phosphate + 2 GDP + KLMA 20829 translocate 3  (cytoplasm)

12613. KLMA_20830_Post_translation_PSTA_sec_RAC_complex
   KLMA 20830 peptide -> KLMA 20830 translocate 1  (cytoplasm)

12614. KLMA_20830_Post_translation_PSTA_sec_Ssa1_Ydj1_Snl1_complex
   ATP + H2O + KLMA 20830 translocate 1 -> H+ + ADP + phosphate + KLMA 20830 translocate 2  (cytoplasm)

12615. KLMA_20830_Post_translation_PSTA_sec_SEC61SEC63C_complex
   KLMA 20830 translocate 2 -> KLMA 20830 translocate 3  (cytoplasm)

12616. KLMA_20831 folding into c
   KLMA 20831 peptide -> KLMA 20831 folding  (cytoplasm)

12617. KLMA_20831 Misfolding
   KLMA 20831 folding -> KLMA 20831 misfolding  (cytoplasm)

12618. KLMA_20831 Misfolding
   KLMA 20831 misfolding -> KLMA 20831 subunit  (cytoplasm)

12619. r_KLMA_20831_subunit_degradation
   634 ATP + 634 H2O + KLMA 20831 subunit -> 634 H+ + 634 ADP + 634 phosphate + 34 L-glycine + 28 L-serine + 25 L-glutamate + 16 L-glutamine + 27 L-aspartate + 36 L-alanine + 25 L-asparagine + 14 L-arginine + 24 L-threonine + 12 L-cysteine + 5 L-tryptophan + 21 L-methionine + 48 L-leucine + 27 L-valine + 41 L-isoleucine + 32 L-lysine + 21 L-proline + 14 L-histidine + 22 L-phenylalanine + 17 L-tyrosine  (cytoplasm)

12620. KLMA_20832 folding into c
   KLMA 20832 peptide -> KLMA 20832 folding  (cytoplasm)

12621. KLMA_20832 Misfolding
   KLMA 20832 folding -> KLMA 20832 misfolding  (cytoplasm)

12622. KLMA_20832 Misfolding
   KLMA 20832 misfolding -> KLMA 20832 subunit  (cytoplasm)

12623. r_KLMA_20832_subunit_degradation
   296 ATP + 296 H2O + KLMA 20832 subunit -> 296 H+ + 296 ADP + 296 phosphate + 18 L-glycine + 12 L-serine + 14 L-glutamate + 5 L-glutamine + 16 L-aspartate + 8 L-alanine + 8 L-asparagine + 7 L-arginine + 23 L-threonine + 4 L-cysteine + 2 L-tryptophan + 6 L-methionine + 26 L-leucine + 15 L-valine + 17 L-isoleucine + 16 L-lysine + 11 L-proline + 6 L-histidine + 11 L-phenylalanine + 4 L-tyrosine  (cytoplasm)

12624. KLMA_20833 signal peptide recognition
   KLMA 20833 peptide -> KLMA 20833 translocate 1  (cytoplasm)

12625. KLMA_20833 signal peptide recognition
   KLMA 20833 translocate 1 -> KLMA 20833 translocate 2  (cytoplasm)

12626. Biding of KLMA_20833-SRPC-SRC to the translocator SEC61C SRCPC and SRC dissociation
   2 H2O + 2 GTP + KLMA 20833 translocate 2 -> H+ + 2 phosphate + 2 GDP + KLMA 20833 translocate 3  (cytoplasm)

12627. Biding of KLMA_20833-SRPC-SRC to the translocator SEC61C alternative SRCPC and SRC dissociation
   2 H2O + 2 GTP + KLMA 20833 translocate 2 -> H+ + 2 phosphate + 2 GDP + KLMA 20833 translocate 3  (cytoplasm)

12628. KLMA_20834 folding into c
   KLMA 20834 peptide -> KLMA 20834 folding  (cytoplasm)

12629. KLMA_20834 Misfolding
   KLMA 20834 folding -> KLMA 20834 misfolding  (cytoplasm)

12630. KLMA_20834 Misfolding
   KLMA 20834 misfolding -> KLMA 20834 subunit  (cytoplasm)

12631. r_KLMA_20834_subunit_degradation
   718 ATP + 718 H2O + KLMA 20834 subunit -> 718 H+ + 718 ADP + 718 phosphate + 39 L-glycine + 40 L-serine + 35 L-glutamate + 17 L-glutamine + 36 L-aspartate + 34 L-alanine + 19 L-asparagine + 12 L-arginine + 33 L-threonine + 7 L-cysteine + 4 L-tryptophan + 13 L-methionine + 53 L-leucine + 28 L-valine + 46 L-isoleucine + 38 L-lysine + 45 L-proline + 10 L-histidine + 24 L-phenylalanine + 21 L-tyrosine  (cytoplasm)

12632. KLMA_30001 signal peptide recognition
   KLMA 30001 peptide -> KLMA 30001 translocate 1  (cytoplasm)

12633. KLMA_30001 signal peptide recognition
   KLMA 30001 translocate 1 -> KLMA 30001 translocate 2  (cytoplasm)

12634. Biding of KLMA_30001-SRPC-SRC to the translocator SEC61C SRCPC and SRC dissociation
   2 H2O + 2 GTP + KLMA 30001 translocate 2 -> H+ + 2 phosphate + 2 GDP + KLMA 30001 translocate 3  (cytoplasm)

12635. Biding of KLMA_30001-SRPC-SRC to the translocator SEC61C alternative SRCPC and SRC dissociation
   2 H2O + 2 GTP + KLMA 30001 translocate 2 -> H+ + 2 phosphate + 2 GDP + KLMA 30001 translocate 3  (cytoplasm)

12636. KLMA_30009 folding into c
   KLMA 30009 peptide -> KLMA 30009 folding  (cytoplasm)

12637. KLMA_30009 Misfolding
   KLMA 30009 folding -> KLMA 30009 misfolding  (cytoplasm)

12638. KLMA_30009 Misfolding
   KLMA 30009 misfolding -> KLMA 30009 subunit  (cytoplasm)

12639. r_KLMA_30009_subunit_degradation
   1332 ATP + 1332 H2O + KLMA 30009 subunit -> 1332 H+ + 1332 ADP + 1332 phosphate + 68 L-glycine + 62 L-serine + 82 L-glutamate + 28 L-glutamine + 75 L-aspartate + 49 L-alanine + 58 L-asparagine + 34 L-arginine + 49 L-threonine + 7 L-cysteine + 19 L-tryptophan + 10 L-methionine + 75 L-leucine + 74 L-valine + 54 L-isoleucine + 82 L-lysine + 51 L-proline + 37 L-histidine + 58 L-phenylalanine + 54 L-tyrosine  (cytoplasm)

12640. KLMA_30010_Post_translation_PSTA_sec_RAC_complex
   KLMA 30010 peptide -> KLMA 30010 translocate 1  (cytoplasm)

12641. KLMA_30010_Post_translation_PSTA_sec_Ssa1_Ydj1_Snl1_complex
   ATP + H2O + KLMA 30010 translocate 1 -> H+ + ADP + phosphate + KLMA 30010 translocate 2  (cytoplasm)

12642. KLMA_30010_Post_translation_PSTA_sec_SEC61SEC63C_complex
   KLMA 30010 translocate 2 -> KLMA 30010 translocate 3  (cytoplasm)

12643. KLMA_30011 folding into c
   KLMA 30011 peptide -> KLMA 30011 folding  (cytoplasm)

12644. KLMA_30011 Misfolding
   KLMA 30011 folding -> KLMA 30011 misfolding  (cytoplasm)

12645. KLMA_30011 Misfolding
   KLMA 30011 misfolding -> KLMA 30011 subunit  (cytoplasm)

12646. r_KLMA_30011_subunit_degradation
   1098 ATP + 1098 H2O + KLMA 30011 subunit -> 1098 H+ + 1098 ADP + 1098 phosphate + 73 L-glycine + 60 L-serine + 66 L-glutamate + 20 L-glutamine + 54 L-aspartate + 55 L-alanine + 48 L-asparagine + 31 L-arginine + 41 L-threonine + 5 L-cysteine + 11 L-tryptophan + 12 L-methionine + 72 L-leucine + 69 L-valine + 45 L-isoleucine + 68 L-lysine + 32 L-proline + 13 L-histidine + 41 L-phenylalanine + 30 L-tyrosine  (cytoplasm)

12647. KLMA_30016 folding into c
   KLMA 30016 peptide -> KLMA 30016 folding  (cytoplasm)

12648. KLMA_30016 Misfolding
   KLMA 30016 folding -> KLMA 30016 misfolding  (cytoplasm)

12649. KLMA_30016 Misfolding
   KLMA 30016 misfolding -> KLMA 30016 subunit  (cytoplasm)

12650. r_KLMA_30016_subunit_degradation
   401 ATP + 401 H2O + KLMA 30016 subunit -> 401 H+ + 401 ADP + 401 phosphate + 19 L-glycine + 19 L-serine + 19 L-glutamate + 10 L-glutamine + 20 L-aspartate + 22 L-alanine + 19 L-asparagine + 10 L-arginine + 23 L-threonine + L-cysteine + 6 L-tryptophan + 3 L-methionine + 28 L-leucine + 18 L-valine + 25 L-isoleucine + 26 L-lysine + 19 L-proline + 5 L-histidine + 9 L-phenylalanine + 9 L-tyrosine  (cytoplasm)

12651. KLMA_30017_Post_translation_PSTA_sec_RAC_complex
   KLMA 30017 peptide -> KLMA 30017 translocate 1  (cytoplasm)

12652. KLMA_30017_Post_translation_PSTA_sec_Ssa1_Ydj1_Snl1_complex
   ATP + H2O + KLMA 30017 translocate 1 -> H+ + ADP + phosphate + KLMA 30017 translocate 2  (cytoplasm)

12653. KLMA_30017_Post_translation_PSTA_sec_SEC61SEC63C_complex
   KLMA 30017 translocate 2 -> KLMA 30017 translocate 3  (cytoplasm)

12654. KLMA_30018 folding into c
   KLMA 30018 peptide -> KLMA 30018 folding  (cytoplasm)

12655. KLMA_30018 Misfolding
   KLMA 30018 folding -> KLMA 30018 misfolding  (cytoplasm)

12656. KLMA_30018 Misfolding
   KLMA 30018 misfolding -> KLMA 30018 subunit  (cytoplasm)

12657. r_KLMA_30018_subunit_degradation
   443 ATP + 443 H2O + KLMA 30018 subunit -> 443 H+ + 443 ADP + 443 phosphate + 17 L-glycine + 18 L-serine + 24 L-glutamate + 13 L-glutamine + 22 L-aspartate + 28 L-alanine + 19 L-asparagine + 9 L-arginine + 24 L-threonine + 2 L-cysteine + 3 L-tryptophan + 3 L-methionine + 33 L-leucine + 28 L-valine + 19 L-isoleucine + 30 L-lysine + 11 L-proline + 8 L-histidine + 18 L-phenylalanine + 13 L-tyrosine  (cytoplasm)

12658. KLMA_30019 signal peptide recognition
   KLMA 30019 peptide -> KLMA 30019 translocate 1  (cytoplasm)

12659. KLMA_30019 signal peptide recognition
   KLMA 30019 translocate 1 -> KLMA 30019 translocate 2  (cytoplasm)

12660. Biding of KLMA_30019-SRPC-SRC to the translocator SEC61C SRCPC and SRC dissociation
   2 H2O + 2 GTP + KLMA 30019 translocate 2 -> H+ + 2 phosphate + 2 GDP + KLMA 30019 translocate 3  (cytoplasm)

12661. Biding of KLMA_30019-SRPC-SRC to the translocator SEC61C alternative SRCPC and SRC dissociation
   2 H2O + 2 GTP + KLMA 30019 translocate 2 -> H+ + 2 phosphate + 2 GDP + KLMA 30019 translocate 3  (cytoplasm)

12662. KLMA_30024 folding into c
   KLMA 30024 peptide -> KLMA 30024 folding  (cytoplasm)

12663. KLMA_30024 Misfolding
   KLMA 30024 folding -> KLMA 30024 misfolding  (cytoplasm)

12664. KLMA_30024 Misfolding
   KLMA 30024 misfolding -> KLMA 30024 subunit  (cytoplasm)

12665. r_KLMA_30024_subunit_degradation
   513 ATP + 513 H2O + KLMA 30024 subunit -> 513 H+ + 513 ADP + 513 phosphate + 22 L-glycine + 24 L-serine + 27 L-glutamate + 18 L-glutamine + 20 L-aspartate + 33 L-alanine + 16 L-asparagine + 4 L-arginine + 21 L-threonine + 3 L-cysteine + 4 L-tryptophan + 13 L-methionine + 39 L-leucine + 31 L-valine + 25 L-isoleucine + 36 L-lysine + 20 L-proline + 13 L-histidine + 12 L-phenylalanine + 15 L-tyrosine  (cytoplasm)

12666. KLMA_30028 signal peptide recognition
   KLMA 30028 peptide -> KLMA 30028 translocate 1  (cytoplasm)

12667. KLMA_30028 signal peptide recognition
   KLMA 30028 translocate 1 -> KLMA 30028 translocate 2  (cytoplasm)

12668. Biding of KLMA_30028-SRPC-SRC to the translocator SEC61C SRCPC and SRC dissociation
   2 H2O + 2 GTP + KLMA 30028 translocate 2 -> H+ + 2 phosphate + 2 GDP + KLMA 30028 translocate 3  (cytoplasm)

12669. Biding of KLMA_30028-SRPC-SRC to the translocator SEC61C alternative SRCPC and SRC dissociation
   2 H2O + 2 GTP + KLMA 30028 translocate 2 -> H+ + 2 phosphate + 2 GDP + KLMA 30028 translocate 3  (cytoplasm)

12670. KLMA_30029 folding into c
   KLMA 30029 peptide -> KLMA 30029 folding  (cytoplasm)

12671. KLMA_30029 Misfolding
   KLMA 30029 folding -> KLMA 30029 misfolding  (cytoplasm)

12672. KLMA_30029 Misfolding
   KLMA 30029 misfolding -> KLMA 30029 subunit  (cytoplasm)

12673. r_KLMA_30029_subunit_degradation
   639 ATP + 639 H2O + KLMA 30029 subunit -> 639 H+ + 639 ADP + 639 phosphate + 38 L-glycine + 35 L-serine + 38 L-glutamate + 20 L-glutamine + 25 L-aspartate + 37 L-alanine + 18 L-asparagine + 24 L-arginine + 26 L-threonine + 6 L-cysteine + 3 L-tryptophan + 9 L-methionine + 45 L-leucine + 49 L-valine + 30 L-isoleucine + 30 L-lysine + 16 L-proline + 11 L-histidine + 17 L-phenylalanine + 16 L-tyrosine  (cytoplasm)

12674. KLMA_30031 signal peptide recognition
   KLMA 30031 peptide -> KLMA 30031 translocate 1  (cytoplasm)

12675. KLMA_30031 signal peptide recognition
   KLMA 30031 translocate 1 -> KLMA 30031 translocate 2  (cytoplasm)

12676. Biding of KLMA_30031-SRPC-SRC to the translocator SEC61C SRCPC and SRC dissociation
   2 H2O + 2 GTP + KLMA 30031 translocate 2 -> H+ + 2 phosphate + 2 GDP + KLMA 30031 translocate 3  (cytoplasm)

12677. Biding of KLMA_30031-SRPC-SRC to the translocator SEC61C alternative SRCPC and SRC dissociation
   2 H2O + 2 GTP + KLMA 30031 translocate 2 -> H+ + 2 phosphate + 2 GDP + KLMA 30031 translocate 3  (cytoplasm)

12678. KLMA_30034 signal peptide recognition
   KLMA 30034 peptide -> KLMA 30034 translocate 1  (cytoplasm)

12679. KLMA_30034 signal peptide recognition
   KLMA 30034 translocate 1 -> KLMA 30034 translocate 2  (cytoplasm)

12680. Biding of KLMA_30034-SRPC-SRC to the translocator SEC61C SRCPC and SRC dissociation
   2 H2O + 2 GTP + KLMA 30034 translocate 2 -> H+ + 2 phosphate + 2 GDP + KLMA 30034 translocate 3  (cytoplasm)

12681. Biding of KLMA_30034-SRPC-SRC to the translocator SEC61C alternative SRCPC and SRC dissociation
   2 H2O + 2 GTP + KLMA 30034 translocate 2 -> H+ + 2 phosphate + 2 GDP + KLMA 30034 translocate 3  (cytoplasm)

12682. KLMA_30035 signal peptide recognition
   KLMA 30035 peptide -> KLMA 30035 translocate 1  (cytoplasm)

12683. KLMA_30035 signal peptide recognition
   KLMA 30035 translocate 1 -> KLMA 30035 translocate 2  (cytoplasm)

12684. Biding of KLMA_30035-SRPC-SRC to the translocator SEC61C SRCPC and SRC dissociation
   2 H2O + 2 GTP + KLMA 30035 translocate 2 -> H+ + 2 phosphate + 2 GDP + KLMA 30035 translocate 3  (cytoplasm)

12685. Biding of KLMA_30035-SRPC-SRC to the translocator SEC61C alternative SRCPC and SRC dissociation
   2 H2O + 2 GTP + KLMA 30035 translocate 2 -> H+ + 2 phosphate + 2 GDP + KLMA 30035 translocate 3  (cytoplasm)

12686. KLMA_30042 folding into c
   KLMA 30042 peptide -> KLMA 30042 folding  (cytoplasm)

12687. KLMA_30042 Misfolding
   KLMA 30042 folding -> KLMA 30042 misfolding  (cytoplasm)

12688. KLMA_30042 Misfolding
   KLMA 30042 misfolding -> KLMA 30042 subunit  (cytoplasm)

12689. r_KLMA_30042_subunit_degradation
   252 ATP + 252 H2O + KLMA 30042 subunit -> 252 H+ + 252 ADP + 252 phosphate + 18 L-glycine + 7 L-serine + 15 L-glutamate + 11 L-glutamine + 13 L-aspartate + 14 L-alanine + 9 L-asparagine + 6 L-arginine + 10 L-threonine + L-cysteine + 2 L-tryptophan + 5 L-methionine + 15 L-leucine + 11 L-valine + 9 L-isoleucine + 16 L-lysine + 10 L-proline + 6 L-histidine + 11 L-phenylalanine + 6 L-tyrosine  (cytoplasm)

12690. KLMA_30047 folding into c
   KLMA 30047 peptide -> KLMA 30047 folding  (cytoplasm)

12691. KLMA_30047 Misfolding
   KLMA 30047 folding -> KLMA 30047 misfolding  (cytoplasm)

12692. KLMA_30047 Misfolding
   KLMA 30047 misfolding -> KLMA 30047 subunit  (cytoplasm)

12693. r_KLMA_30047_subunit_degradation
   676 ATP + 676 H2O + KLMA 30047 subunit -> 676 H+ + 676 ADP + 676 phosphate + 30 L-glycine + 39 L-serine + 37 L-glutamate + 34 L-glutamine + 27 L-aspartate + 36 L-alanine + 16 L-asparagine + 16 L-arginine + 39 L-threonine + 11 L-cysteine + 6 L-tryptophan + 13 L-methionine + 48 L-leucine + 40 L-valine + 32 L-isoleucine + 30 L-lysine + 15 L-proline + 17 L-histidine + 12 L-phenylalanine + 23 L-tyrosine  (cytoplasm)

12694. KLMA_30063 signal peptide recognition
   KLMA 30063 peptide -> KLMA 30063 translocate 1  (cytoplasm)

12695. KLMA_30063 signal peptide recognition
   KLMA 30063 translocate 1 -> KLMA 30063 translocate 2  (cytoplasm)

12696. Biding of KLMA_30063-SRPC-SRC to the translocator SEC61C SRCPC and SRC dissociation
   2 H2O + 2 GTP + KLMA 30063 translocate 2 -> H+ + 2 phosphate + 2 GDP + KLMA 30063 translocate 3  (cytoplasm)

12697. Biding of KLMA_30063-SRPC-SRC to the translocator SEC61C alternative SRCPC and SRC dissociation
   2 H2O + 2 GTP + KLMA 30063 translocate 2 -> H+ + 2 phosphate + 2 GDP + KLMA 30063 translocate 3  (cytoplasm)

12698. KLMA_30070 folding into c
   KLMA 30070 peptide -> KLMA 30070 folding  (cytoplasm)

12699. KLMA_30070 Misfolding
   KLMA 30070 folding -> KLMA 30070 misfolding  (cytoplasm)

12700. KLMA_30070 Misfolding
   KLMA 30070 misfolding -> KLMA 30070 subunit  (cytoplasm)

12701. r_KLMA_30070_subunit_degradation
   260 ATP + 260 H2O + KLMA 30070 subunit -> 260 H+ + 260 ADP + 260 phosphate + 12 L-glycine + 15 L-serine + 20 L-glutamate + 8 L-glutamine + 10 L-aspartate + 13 L-alanine + 7 L-asparagine + 13 L-arginine + 10 L-threonine + 4 L-cysteine + 2 L-tryptophan + 2 L-methionine + 22 L-leucine + 9 L-valine + 16 L-isoleucine + 14 L-lysine + 7 L-proline + 4 L-histidine + 6 L-phenylalanine + 7 L-tyrosine  (cytoplasm)

12702. KLMA_30071 folding into c
   KLMA 30071 peptide -> KLMA 30071 folding  (cytoplasm)

12703. KLMA_30071 Misfolding
   KLMA 30071 folding -> KLMA 30071 misfolding  (cytoplasm)

12704. KLMA_30071 Misfolding
   KLMA 30071 misfolding -> KLMA 30071 subunit  (cytoplasm)

12705. r_KLMA_30071_subunit_degradation
   889 ATP + 889 H2O + KLMA 30071 subunit -> 889 H+ + 889 ADP + 889 phosphate + 40 L-glycine + 53 L-serine + 52 L-glutamate + 27 L-glutamine + 37 L-aspartate + 35 L-alanine + 31 L-asparagine + 32 L-arginine + 44 L-threonine + 3 L-cysteine + L-tryptophan + 12 L-methionine + 71 L-leucine + 46 L-valine + 56 L-isoleucine + 56 L-lysine + 37 L-proline + 11 L-histidine + 25 L-phenylalanine + 16 L-tyrosine  (cytoplasm)

12706. sec_Vps1p_Chc1p_Clc1p_complex_formation
   KLMA 30071 folding + KLMA 20264 folding + KLMA 30180 folding -> sec Vps1p Chc1p Clc1p complex  (cytoplasm)

12707. KLMA_30073_Post_translation_PSTA_sec_RAC_complex
   KLMA 30073 peptide -> KLMA 30073 translocate 1  (cytoplasm)

12708. KLMA_30073_Post_translation_PSTA_sec_Ssa1_Ydj1_Snl1_complex
   ATP + H2O + KLMA 30073 translocate 1 -> H+ + ADP + phosphate + KLMA 30073 translocate 2  (cytoplasm)

12709. KLMA_30073_Post_translation_PSTA_sec_SEC61SEC63C_complex
   KLMA 30073 translocate 2 -> KLMA 30073 translocate 3  (cytoplasm)

12710. KLMA_30075 folding into c
   KLMA 30075 peptide -> KLMA 30075 folding  (cytoplasm)

12711. KLMA_30075 Misfolding
   KLMA 30075 folding -> KLMA 30075 misfolding  (cytoplasm)

12712. KLMA_30075 Misfolding
   KLMA 30075 misfolding -> KLMA 30075 subunit  (cytoplasm)

12713. r_KLMA_30075_subunit_degradation
   626 ATP + 626 H2O + KLMA 30075 subunit -> 626 H+ + 626 ADP + 626 phosphate + 21 L-glycine + 33 L-serine + 36 L-glutamate + 18 L-glutamine + 27 L-aspartate + 48 L-alanine + 16 L-asparagine + 28 L-arginine + 30 L-threonine + 4 L-cysteine + 7 L-tryptophan + 13 L-methionine + 53 L-leucine + 33 L-valine + 31 L-isoleucine + 24 L-lysine + 16 L-proline + 13 L-histidine + 22 L-phenylalanine + 10 L-tyrosine  (cytoplasm)

12714. KLMA_30086 folding into c
   KLMA 30086 peptide -> KLMA 30086 folding  (cytoplasm)

12715. KLMA_30086 Misfolding
   KLMA 30086 folding -> KLMA 30086 misfolding  (cytoplasm)

12716. KLMA_30086 Misfolding
   KLMA 30086 misfolding -> KLMA 30086 subunit  (cytoplasm)

12717. r_KLMA_30086_subunit_degradation
   374 ATP + 374 H2O + KLMA 30086 subunit -> 374 H+ + 374 ADP + 374 phosphate + 25 L-glycine + 13 L-serine + 28 L-glutamate + 8 L-glutamine + 14 L-aspartate + 18 L-alanine + 15 L-asparagine + 14 L-arginine + 21 L-threonine + 5 L-cysteine + 2 L-tryptophan + 6 L-methionine + 27 L-leucine + 22 L-valine + 9 L-isoleucine + 15 L-lysine + 7 L-proline + 14 L-histidine + 14 L-phenylalanine + 12 L-tyrosine  (cytoplasm)

12718. KLMA_30088 folding into c
   KLMA 30088 peptide -> KLMA 30088 folding  (cytoplasm)

12719. KLMA_30088 Misfolding
   KLMA 30088 folding -> KLMA 30088 misfolding  (cytoplasm)

12720. KLMA_30088 Misfolding
   KLMA 30088 misfolding -> KLMA 30088 subunit  (cytoplasm)

12721. r_KLMA_30088_subunit_degradation
   911 ATP + 911 H2O + KLMA 30088 subunit -> 911 H+ + 911 ADP + 911 phosphate + 53 L-glycine + 33 L-serine + 56 L-glutamate + 19 L-glutamine + 34 L-aspartate + 53 L-alanine + 31 L-asparagine + 23 L-arginine + 44 L-threonine + 7 L-cysteine + 11 L-tryptophan + 19 L-methionine + 58 L-leucine + 53 L-valine + 48 L-isoleucine + 64 L-lysine + 28 L-proline + 19 L-histidine + 17 L-phenylalanine + 32 L-tyrosine  (cytoplasm)

12722. KLMA_30093 signal peptide recognition
   KLMA 30093 peptide -> KLMA 30093 translocate 1  (cytoplasm)

12723. KLMA_30093 signal peptide recognition
   KLMA 30093 translocate 1 -> KLMA 30093 translocate 2  (cytoplasm)

12724. Biding of KLMA_30093-SRPC-SRC to the translocator SEC61C SRCPC and SRC dissociation
   2 H2O + 2 GTP + KLMA 30093 translocate 2 -> H+ + 2 phosphate + 2 GDP + KLMA 30093 translocate 3  (cytoplasm)

12725. Biding of KLMA_30093-SRPC-SRC to the translocator SEC61C alternative SRCPC and SRC dissociation
   2 H2O + 2 GTP + KLMA 30093 translocate 2 -> H+ + 2 phosphate + 2 GDP + KLMA 30093 translocate 3  (cytoplasm)

12726. KLMA_30099 folding into c
   KLMA 30099 peptide -> KLMA 30099 folding  (cytoplasm)

12727. KLMA_30099 Misfolding
   KLMA 30099 folding -> KLMA 30099 misfolding  (cytoplasm)

12728. KLMA_30099 Misfolding
   KLMA 30099 misfolding -> KLMA 30099 subunit  (cytoplasm)

12729. r_KLMA_30099_subunit_degradation
   735 ATP + 735 H2O + KLMA 30099 subunit -> 735 H+ + 735 ADP + 735 phosphate + 56 L-glycine + 34 L-serine + 39 L-glutamate + 20 L-glutamine + 30 L-aspartate + 42 L-alanine + 23 L-asparagine + 19 L-arginine + 37 L-threonine + 5 L-cysteine + 5 L-tryptophan + 6 L-methionine + 44 L-leucine + 37 L-valine + 36 L-isoleucine + 40 L-lysine + 27 L-proline + 13 L-histidine + 27 L-phenylalanine + 27 L-tyrosine  (cytoplasm)

12730. KLMA_30107 signal peptide recognition
   KLMA 30107 peptide -> KLMA 30107 translocate 1  (cytoplasm)

12731. KLMA_30107 signal peptide recognition
   KLMA 30107 translocate 1 -> KLMA 30107 translocate 2  (cytoplasm)

12732. Biding of KLMA_30107-SRPC-SRC to the translocator SEC61C SRCPC and SRC dissociation
   2 H2O + 2 GTP + KLMA 30107 translocate 2 -> H+ + 2 phosphate + 2 GDP + KLMA 30107 translocate 3  (cytoplasm)

12733. Biding of KLMA_30107-SRPC-SRC to the translocator SEC61C alternative SRCPC and SRC dissociation
   2 H2O + 2 GTP + KLMA 30107 translocate 2 -> H+ + 2 phosphate + 2 GDP + KLMA 30107 translocate 3  (cytoplasm)

12734. KLMA_30111 folding into c
   KLMA 30111 peptide -> KLMA 30111 folding  (cytoplasm)

12735. KLMA_30111 Misfolding
   KLMA 30111 folding -> KLMA 30111 misfolding  (cytoplasm)

12736. KLMA_30111 Misfolding
   KLMA 30111 misfolding -> KLMA 30111 subunit  (cytoplasm)

12737. r_KLMA_30111_subunit_degradation
   566 ATP + 566 H2O + KLMA 30111 subunit -> 566 H+ + 566 ADP + 566 phosphate + 33 L-glycine + 34 L-serine + 22 L-glutamate + 27 L-glutamine + 21 L-aspartate + 28 L-alanine + 20 L-asparagine + 13 L-arginine + 26 L-threonine + 9 L-cysteine + 5 L-tryptophan + 6 L-methionine + 50 L-leucine + 37 L-valine + 25 L-isoleucine + 26 L-lysine + 16 L-proline + 16 L-histidine + 12 L-phenylalanine + 11 L-tyrosine  (cytoplasm)

12738. KLMA_30124_Post_translation_PSTB_sec_Sgt2_Get4_Get5_complex
   KLMA 30124 peptide -> KLMA 30124 translocate 1  (cytoplasm)

12739. KLMA_30124_Post_translation_PSTB_sec_Get3_complex
   ATP + H2O + KLMA 30124 translocate 1 -> H+ + ADP + phosphate + KLMA 30124 translocate 2  (cytoplasm)

12740. KLMA_30136 folding into c
   KLMA 30136 peptide -> KLMA 30136 folding  (cytoplasm)

12741. KLMA_30136 Misfolding
   KLMA 30136 folding -> KLMA 30136 misfolding  (cytoplasm)

12742. KLMA_30136 Misfolding
   KLMA 30136 misfolding -> KLMA 30136 subunit  (cytoplasm)

12743. r_KLMA_30136_subunit_degradation
   634 ATP + 634 H2O + KLMA 30136 subunit -> 634 H+ + 634 ADP + 634 phosphate + 48 L-glycine + 33 L-serine + 33 L-glutamate + 16 L-glutamine + 25 L-aspartate + 39 L-alanine + 20 L-asparagine + 12 L-arginine + 27 L-threonine + 6 L-cysteine + 3 L-tryptophan + 9 L-methionine + 37 L-leucine + 37 L-valine + 38 L-isoleucine + 37 L-lysine + 20 L-proline + 12 L-histidine + 25 L-phenylalanine + 12 L-tyrosine  (cytoplasm)

12744. KLMA_30149 folding into c
   KLMA 30149 peptide -> KLMA 30149 folding  (cytoplasm)

12745. KLMA_30149 Misfolding
   KLMA 30149 folding -> KLMA 30149 misfolding  (cytoplasm)

12746. KLMA_30149 Misfolding
   KLMA 30149 misfolding -> KLMA 30149 subunit  (cytoplasm)

12747. r_KLMA_30149_subunit_degradation
   539 ATP + 539 H2O + KLMA 30149 subunit -> 539 H+ + 539 ADP + 539 phosphate + 27 L-glycine + 22 L-serine + 29 L-glutamate + 14 L-glutamine + 31 L-aspartate + 27 L-alanine + 14 L-asparagine + 15 L-arginine + 34 L-threonine + L-cysteine + 5 L-tryptophan + 12 L-methionine + 30 L-leucine + 30 L-valine + 32 L-isoleucine + 37 L-lysine + 12 L-proline + 10 L-histidine + 18 L-phenylalanine + 16 L-tyrosine  (cytoplasm)

12748. KLMA_30152 signal peptide recognition
   KLMA 30152 peptide -> KLMA 30152 translocate 1  (cytoplasm)

12749. KLMA_30152 signal peptide recognition
   KLMA 30152 translocate 1 -> KLMA 30152 translocate 2  (cytoplasm)

12750. Biding of KLMA_30152-SRPC-SRC to the translocator SEC61C SRCPC and SRC dissociation
   2 H2O + 2 GTP + KLMA 30152 translocate 2 -> H+ + 2 phosphate + 2 GDP + KLMA 30152 translocate 3  (cytoplasm)